Biosynthesis of secondary metabolites - Cobetia sp. D5 (part 1 of 2)
KEGG pathway cobd01110
Organism: Cobetia sp. D5 (Prokaryotes > Bacteria > other Gammaproteobacteria > Cobetia)
Genes are placed on KEGG's reference pathway by orthology. The organism may not use every step.
Only part of this genome's gene assignments is listed here.
Class: Pathway map

[Valine/isoleucine biosynthesis, pyruvate => valine / 2-oxobutanoate => isoleucine (module M00019, complete in this genome)]
Step 1: Pyruvate <=> (S)-2-Acetolactate. (S)-2-Acetolactate + CO2 <=> 2 Pyruvate (R00226, EC 2.2.1.6). Catalysed by acetolactate synthase I/II/III large subunit: U0O11_09270; acetolactate synthase I/III small subunit: ilvN (U0O11_16340).
Step 2: (S)-2-Acetolactate <=> 3-Hydroxy-3-methyl-2-oxobutanoic acid (R05071, EC 1.1.1.86). Catalysed by ketol-acid reductoisomerase: ilvC (U0O11_16330).
Step 3: 3-Hydroxy-3-methyl-2-oxobutanoic acid <=> (R)-2,3-Dihydroxy-3-methylbutanoate. (R)-2,3-Dihydroxy-3-methylbutanoate + NADP+ <=> 3-Hydroxy-3-methyl-2-oxobutanoic acid + NADPH + H+ (R04440, EC 1.1.1.86). Catalysed by ketol-acid reductoisomerase: ilvC.
- Alternative to steps 2-3: (S)-2-Acetolactate => (R)-2,3-Dihydroxy-3-methylbutanoate. (R)-2,3-Dihydroxy-3-methylbutanoate + NADP+ <=> (S)-2-Acetolactate + NADPH + H+ (R04439, EC 1.1.1.86). Catalysed by ketol-acid reductoisomerase: ilvC.
Step 4: (R)-2,3-Dihydroxy-3-methylbutanoate <=> 3-Methyl-2-oxobutanoic acid. (R)-2,3-Dihydroxy-3-methylbutanoate <=> 3-Methyl-2-oxobutanoic acid + H2O (R04441, EC 4.2.1.9). Catalysed by dihydroxy-acid dehydratase: ilvD (U0O11_13020).
Step 5: 3-Methyl-2-oxobutanoic acid <=> L-Valine. L-Valine + 2-Oxoglutarate <=> 3-Methyl-2-oxobutanoic acid + L-Glutamate (R01214, EC 2.6.1.42). Catalysed by branched-chain amino acid aminotransferase: U0O11_01370.
Step 6: New starting compound: 2-Oxobutanoate <=> (S)-2-Aceto-2-hydroxybutanoate. Pyruvate + 2-Oxobutanoate <=> (S)-2-Aceto-2-hydroxybutanoate + CO2 (R08648, EC 2.2.1.6). Catalysed by acetolactate synthase I/II/III large subunit: U0O11_09270; acetolactate synthase I/III small subunit: ilvN.
Step 7: (S)-2-Aceto-2-hydroxybutanoate <=> (R)-3-Hydroxy-3-methyl-2-oxopentanoate (R05069, EC 1.1.1.86). Catalysed by ketol-acid reductoisomerase: ilvC.
Step 8: (R)-3-Hydroxy-3-methyl-2-oxopentanoate <=> (R)-2,3-Dihydroxy-3-methylpentanoate. (R)-2,3-Dihydroxy-3-methylpentanoate + NADP+ <=> (R)-3-Hydroxy-3-methyl-2-oxopentanoate + NADPH + H+ (R05068, EC 1.1.1.86). Catalysed by ketol-acid reductoisomerase: ilvC.
Step 9: (R)-2,3-Dihydroxy-3-methylpentanoate <=> (S)-3-Methyl-2-oxopentanoic acid. (R)-2,3-Dihydroxy-3-methylpentanoate <=> (S)-3-Methyl-2-oxopentanoic acid + H2O (R05070, EC 4.2.1.9). Catalysed by dihydroxy-acid dehydratase: ilvD.
Step 10: (S)-3-Methyl-2-oxopentanoic acid <=> L-Isoleucine. L-Isoleucine + 2-Oxoglutarate <=> (S)-3-Methyl-2-oxopentanoic acid + L-Glutamate (R02199, EC 2.6.1.42). Catalysed by branched-chain amino acid aminotransferase: U0O11_01370.

[Histidine biosynthesis, PRPP => histidine (module M00026, complete in this genome)]
Step 1: 5-Phospho-alpha-D-ribose 1-diphosphate <=> 1-(5-Phospho-D-ribosyl)-ATP. 1-(5-Phospho-D-ribosyl)-ATP + Diphosphate <=> ATP + 5-Phospho-alpha-D-ribose 1-diphosphate (R01071, EC 2.4.2.17). Catalysed by ATP phosphoribosyltransferase: hisG (U0O11_03495).
Step 2: 1-(5-Phospho-D-ribosyl)-ATP <=> Phosphoribosyl-AMP. 1-(5-Phospho-D-ribosyl)-ATP + H2O <=> Phosphoribosyl-AMP + Diphosphate (R04035, EC 3.6.1.31). Catalysed by phosphoribosyl-ATP pyrophosphohydrolase: U0O11_15610.
Step 3: Phosphoribosyl-AMP <=> 5-(5-Phospho-D-ribosylaminoformimino)-1-(5-phosphoribosyl)-imidazole-4-carboxamide. Phosphoribosyl-AMP + H2O <=> 5-(5-Phospho-D-ribosylaminoformimino)-1-(5-phosphoribosyl)-imidazole-4-carboxamide (R04037, EC 3.5.4.19). Catalysed by phosphoribosyl-AMP cyclohydrolase: hisI (U0O11_08535).
Step 4: 5-(5-Phospho-D-ribosylaminoformimino)-1-(5-phosphoribosyl)-imidazole-4-carboxamide <=> N-(5'-Phospho-D-1'-ribulosylformimino)-5-amino-1-(5''-phospho-D-ribosyl)-4-imidazolecarboxamide (R04640, EC 5.3.1.16). Catalysed by phosphoribosylformimino-5-aminoimidazole carboxamide ribotide isomerase: hisA (U0O11_00975).
Step 5: N-(5'-Phospho-D-1'-ribulosylformimino)-5-amino-1-(5''-phospho-D-ribosyl)-4-imidazolecarboxamide <=> D-erythro-1-(Imidazol-4-yl)glycerol 3-phosphate. N-(5'-Phospho-D-1'-ribulosylformimino)-5-amino-1-(5''-phospho-D-ribosyl)-4-imidazolecarboxamide + L-Glutamine <=> D-erythro-1-(Imidazol-4-yl)glycerol 3-phosphate + 1-(5'-Phosphoribosyl)-5-amino-4-imidazolecarboxamide + L-Glutamate (R04558, EC 4.3.2.10). Catalysed by imidazole glycerol-phosphate synthase subunit HisF: hisF (U0O11_00970); imidazole glycerol-phosphate synthase subunit HisH: hisH (U0O11_00980).
Step 6: D-erythro-1-(Imidazol-4-yl)glycerol 3-phosphate <=> 3-(Imidazol-4-yl)-2-oxopropyl phosphate. D-erythro-1-(Imidazol-4-yl)glycerol 3-phosphate <=> 3-(Imidazol-4-yl)-2-oxopropyl phosphate + H2O (R03457, EC 4.2.1.19). Catalysed by imidazoleglycerol-phosphate dehydratase: hisB (U0O11_00985).
Step 7: 3-(Imidazol-4-yl)-2-oxopropyl phosphate <=> L-Histidinol phosphate. Reaction R03243.
Step 8: L-Histidinol phosphate <=> L-Histidinol. Reaction R03013.
Step 9: L-Histidinol <=> L-Histidinal. L-Histidinol + NAD+ <=> L-Histidinal + NADH + H+ (R03012, EC 1.1.1.23). Catalysed by histidinol dehydrogenase: hisD (U0O11_03500).
Step 10: L-Histidinal <=> L-Histidine. L-Histidinal + H2O + NAD+ <=> L-Histidine + NADH + H+ (R01163, EC 1.1.1.23). Catalysed by histidinol dehydrogenase: hisD.

[Heme biosynthesis, plants and bacteria, glutamate => heme (module M00121, complete in this genome)]
Step 1: L-Glutamate <=> L-Glutamyl-tRNA(Glu). tRNA(Glu) + L-Glutamate + ATP <=> L-Glutamyl-tRNA(Glu) + Diphosphate + AMP (R05578, EC 6.1.1.17). Catalysed by glutamyl-tRNA synthetase: gltX (U0O11_02480).
Step 2: L-Glutamyl-tRNA(Glu) <=> (S)-4-Amino-5-oxopentanoate. L-Glutamyl-tRNA(Glu) + NADPH + H+ <=> (S)-4-Amino-5-oxopentanoate + tRNA(Glu) + NADP+ (R04109, EC 1.2.1.70). Catalysed by glutamyl-tRNA reductase: hemA (U0O11_03235).
Step 3: (S)-4-Amino-5-oxopentanoate <=> 5-Aminolevulinate. 5-Aminolevulinate <=> (S)-4-Amino-5-oxopentanoate (R02272, EC 5.4.3.8). Catalysed by glutamate-1-semialdehyde 2,1-aminomutase: hemL (U0O11_17505).
Step 4: 5-Aminolevulinate <=> Porphobilinogen. 2 5-Aminolevulinate <=> Porphobilinogen + 2 H2O (R00036, EC 4.2.1.24). Catalysed by porphobilinogen synthase: hemB (U0O11_15635).
Step 5: Porphobilinogen <=> Hydroxymethylbilane. 4 Porphobilinogen + H2O <=> Hydroxymethylbilane + 4 Ammonia (R00084, EC 2.5.1.61). Catalysed by hydroxymethylbilane synthase: hemC (U0O11_00565).
Step 6: Hydroxymethylbilane <=> Uroporphyrinogen III. Reaction R03165.
Step 7: Uroporphyrinogen III <=> Coproporphyrinogen III. Uroporphyrinogen III <=> Coproporphyrinogen III + 4 CO2 (R03197, EC 4.1.1.37). Catalysed by uroporphyrinogen decarboxylase: hemE (U0O11_00270).
Step 8: Coproporphyrinogen III <=> Protoporphyrinogen IX. Coproporphyrinogen III + Oxygen <=> Protoporphyrinogen IX + 2 CO2 + 2 H2O (R03220, EC 1.3.3.3). Catalysed by coproporphyrinogen III oxidase: hemF (U0O11_14730).
Step 9: Protoporphyrinogen IX => Protoporphyrin. Protoporphyrinogen IX + 3 Acceptor <=> Protoporphyrin + 3 Reduced acceptor (R12605, EC 1.3.99.-). Catalysed by protoporphyrinogen IX oxidase: hemJ (U0O11_17495).
Step 10: Protoporphyrin <=> Heme. Protoporphyrin + Fe2+ <=> Heme + 2 H+ (R00310, EC 4.98.1.1). Catalysed by protoporphyrin/coproporphyrin ferrochelatase: hemH (U0O11_01625).

[Ubiquinone biosynthesis, prokaryotes, chorismate (+ polyprenyl-PP) => ubiquinol (module M00117, complete in this genome)]
Step 1: Chorismate <=> 4-Hydroxybenzoate. Reaction R01302.
Step 2: 4-Hydroxybenzoate + all-trans-Polyprenyl diphosphate <=> 4-Hydroxy-3-polyprenylbenzoate. all-trans-Polyprenyl diphosphate + 4-Hydroxybenzoate <=> 4-Hydroxy-3-polyprenylbenzoate + Diphosphate (R05000, EC 2.5.1.39). Catalysed by 4-hydroxybenzoate polyprenyltransferase: ubiA (U0O11_17290).
Step 3: 4-Hydroxy-3-polyprenylbenzoate <=> 2-Polyprenylphenol. 2-Polyprenylphenol + CO2 <=> 4-Hydroxy-3-polyprenylbenzoate (R04985, EC 4.1.1.98). Catalysed by 4-hydroxy-3-polyprenylbenzoate decarboxylase: ubiD (U0O11_15675).
Step 4: 2-Polyprenylphenol <=> 2-Polyprenyl-6-hydroxyphenol. Reaction R08768.
Step 5: 2-Polyprenyl-6-hydroxyphenol <=> 2-Polyprenyl-6-methoxyphenol. 2-Polyprenyl-6-hydroxyphenol + S-Adenosyl-L-methionine <=> 2-Polyprenyl-6-methoxyphenol + S-Adenosyl-L-homocysteine (R08769, EC 2.1.1.222). Catalysed by 2-polyprenyl-6-hydroxyphenyl methylase / 3-demethylubiquinone-9 3-methyltransferase: ubiG (U0O11_08380).
Step 6: 2-Polyprenyl-6-methoxyphenol <=> 2-Methoxy-6-all-trans-polyprenyl-1,4-benzoquinol. 2-Polyprenyl-6-methoxyphenol + Oxygen <=> 2-Methoxy-6-all-trans-polyprenyl-1,4-benzoquinol + H2O (R12658, EC 1.14.13.-). Catalysed by 2-octaprenyl-6-methoxyphenol hydroxylase: ubiH (U0O11_00150).
Step 7: 2-Methoxy-6-all-trans-polyprenyl-1,4-benzoquinol <=> 5-Methoxy-2-methyl-3-(all-trans-polyprenyl)benzene-1,4-diol. S-Adenosyl-L-methionine + 2-Methoxy-6-all-trans-polyprenyl-1,4-benzoquinol <=> S-Adenosyl-L-homocysteine + 5-Methoxy-2-methyl-3-(all-trans-polyprenyl)benzene-1,4-diol (R09737, EC 2.1.1.201). Catalysed by demethylmenaquinone methyltransferase / 2-methoxy-6-polyprenyl-1,4-benzoquinol methylase: ubiE (U0O11_15595).
Step 8: 5-Methoxy-2-methyl-3-(all-trans-polyprenyl)benzene-1,4-diol <=> 3-Demethylubiquinol. 5-Methoxy-2-methyl-3-(all-trans-polyprenyl)benzene-1,4-diol + Reduced acceptor + Oxygen <=> 3-Demethylubiquinol + Acceptor + H2O (R12067, EC 1.14.99.60). Catalysed by 3-demethoxyubiquinol 3-hydroxylase: coq7 (U0O11_01700).
Step 9: 3-Demethylubiquinol <=> Ubiquinol. S-Adenosyl-L-methionine + 3-Demethylubiquinol <=> S-Adenosyl-L-homocysteine + Ubiquinol (R12657, EC 2.1.1.64). Catalysed by 2-polyprenyl-6-hydroxyphenyl methylase / 3-demethylubiquinone-9 3-methyltransferase: ubiG.

[Shikimate pathway, phosphoenolpyruvate + erythrose-4P => chorismate (module M00022, complete in this genome)]
Step 1: Phosphoenolpyruvate + D-Erythrose 4-phosphate <=> 2-Dehydro-3-deoxy-D-arabino-heptonate 7-phosphate. Reaction R01826.
Step 2: 2-Dehydro-3-deoxy-D-arabino-heptonate 7-phosphate <=> 3-Dehydroquinate. 2-Dehydro-3-deoxy-D-arabino-heptonate 7-phosphate <=> 3-Dehydroquinate + Orthophosphate (R03083, EC 4.2.3.4). Catalysed by 3-dehydroquinate synthase: aroB (U0O11_15510).
Step 3: 3-Dehydroquinate <=> 3-Dehydroshikimate. 3-Dehydroquinate <=> 3-Dehydroshikimate + H2O (R03084, EC 4.2.1.10). Catalysed by 3-dehydroquinate dehydratase II: aroQ (U0O11_04040).
Step 4: 3-Dehydroshikimate <=> Shikimate. Shikimate + NADP+ <=> 3-Dehydroshikimate + NADPH + H+ (R02413, EC 1.1.1.25). Catalysed by shikimate dehydrogenase: aroE (U0O11_14725).
Step 5: Shikimate <=> Shikimate 3-phosphate. ATP + Shikimate <=> ADP + Shikimate 3-phosphate (R02412, EC 2.7.1.71). Catalysed by shikimate kinase: aroK (U0O11_15515).
Step 6: Shikimate 3-phosphate <=> 5-O-(1-Carboxyvinyl)-3-phosphoshikimate. Reaction R03460.
Step 7: 5-O-(1-Carboxyvinyl)-3-phosphoshikimate <=> Chorismate. 5-O-(1-Carboxyvinyl)-3-phosphoshikimate <=> Chorismate + Orthophosphate (R01714, EC 4.2.3.5). Catalysed by chorismate synthase: aroC (U0O11_05010).

[Riboflavin biosynthesis, plants and bacteria, GTP => riboflavin/FMN/FAD (module M00125, complete in this genome)]
Step 1: GTP <=> 2,5-Diamino-6-(5-phospho-D-ribosylamino)pyrimidin-4(3H)-one. GTP + 4 H2O <=> Formate + 2,5-Diamino-6-(5-phospho-D-ribosylamino)pyrimidin-4(3H)-one + 2 Orthophosphate (R00425, EC 3.5.4.25). Catalysed by GTP cyclohydrolase II: ribA (U0O11_00265); 3,4-dihydroxy 2-butanone 4-phosphate synthase / GTP cyclohydrolase II: ribBA (U0O11_13060).
Step 2: 2,5-Diamino-6-(5-phospho-D-ribosylamino)pyrimidin-4(3H)-one <=> 5-Amino-6-(5'-phosphoribosylamino)uracil. 2,5-Diamino-6-(5-phospho-D-ribosylamino)pyrimidin-4(3H)-one + H2O <=> 5-Amino-6-(5'-phosphoribosylamino)uracil + Ammonia (R03459, EC 3.5.4.26). Catalysed by diaminohydroxyphosphoribosylaminopyrimidine deaminase / 5-amino-6-(5-phosphoribosylamino)uracil reductase: ribD (U0O11_13065).
Step 3: 5-Amino-6-(5'-phosphoribosylamino)uracil <=> 5-Amino-6-(5'-phospho-D-ribitylamino)uracil. 5-Amino-6-(5'-phospho-D-ribitylamino)uracil + NADP+ <=> 5-Amino-6-(5'-phosphoribosylamino)uracil + NADPH + H+ (R03458, EC 1.1.1.193). Catalysed by diaminohydroxyphosphoribosylaminopyrimidine deaminase / 5-amino-6-(5-phosphoribosylamino)uracil reductase: ribD.
Step 4: 5-Amino-6-(5'-phospho-D-ribitylamino)uracil <=> 5-Amino-6-(1-D-ribitylamino)uracil. Reaction R07280.
Step 5: New starting compound: D-Ribulose 5-phosphate <=> L-3,4-Dihydroxybutan-2-one 4-phosphate. D-Ribulose 5-phosphate <=> L-3,4-Dihydroxybutan-2-one 4-phosphate + Formate (R07281, EC 4.1.99.12). Catalysed by 3,4-dihydroxy 2-butanone 4-phosphate synthase / GTP cyclohydrolase II: ribBA.
Step 6: 5-Amino-6-(1-D-ribitylamino)uracil + L-3,4-Dihydroxybutan-2-one 4-phosphate <=> 6,7-Dimethyl-8-(D-ribityl)lumazine. 5-Amino-6-(1-D-ribitylamino)uracil + L-3,4-Dihydroxybutan-2-one 4-phosphate <=> 6,7-Dimethyl-8-(D-ribityl)lumazine + 2 H2O + Orthophosphate (R04457, EC 2.5.1.78). Catalysed by 6,7-dimethyl-8-ribityllumazine synthase: ribE (U0O11_13055).
Step 7: 6,7-Dimethyl-8-(D-ribityl)lumazine <=> Riboflavin. Reaction R00066.
Step 8: Riboflavin <=> FMN. Reaction R00549.
Step 9: FMN <=> FAD. Reaction R00161.

[Tryptophan biosynthesis, chorismate => tryptophan (module M00023, complete in this genome)]
Step 1: Chorismate <=> Anthranilate. Chorismate + Ammonia <=> Anthranilate + Pyruvate + H2O (R00985, EC 4.1.3.27). Catalysed by anthranilate synthase component I: trpE (U0O11_03065); anthranilate synthase component II: U0O11_03070. Alternatively: Chorismate + L-Glutamine <=> Anthranilate + Pyruvate + L-Glutamate (R00986, EC 4.1.3.27). Catalysed by anthranilate synthase component I: trpE; anthranilate synthase component II: U0O11_03070.
Step 2: Anthranilate <=> N-(5-Phospho-D-ribosyl)anthranilate. Reaction R01073.
Step 3: N-(5-Phospho-D-ribosyl)anthranilate <=> 1-(2-Carboxyphenylamino)-1-deoxy-D-ribulose 5-phosphate. Reaction R03509.
Step 4: 1-(2-Carboxyphenylamino)-1-deoxy-D-ribulose 5-phosphate <=> Indoleglycerol phosphate. 1-(2-Carboxyphenylamino)-1-deoxy-D-ribulose 5-phosphate <=> Indoleglycerol phosphate + CO2 + H2O (R03508, EC 4.1.1.48). Catalysed by indole-3-glycerol phosphate synthase: trpC (U0O11_03080).
Step 5: Indoleglycerol phosphate <=> L-Tryptophan. L-Serine + Indoleglycerol phosphate <=> L-Tryptophan + D-Glyceraldehyde 3-phosphate + H2O (R02722, EC 4.2.1.20). Catalysed by tryptophan synthase alpha chain: trpA (U0O11_05135).

[Pantothenate biosynthesis, valine/L-aspartate => pantothenate (module M00119, complete in this genome)]
Step 1: L-Valine <=> 3-Methyl-2-oxobutanoic acid. Reaction R01214 (U0O11_01370), as in step 5 of module M00019.
Step 2: 3-Methyl-2-oxobutanoic acid <=> 2-Dehydropantoate. 5,10-Methylenetetrahydrofolate + 3-Methyl-2-oxobutanoic acid + H2O <=> Tetrahydrofolate + 2-Dehydropantoate (R01226, EC 2.1.2.11). Catalysed by 3-methyl-2-oxobutanoate hydroxymethyltransferase: panB (U0O11_00790).
Step 3: 2-Dehydropantoate <=> (R)-Pantoate. Reaction R02472.
Step 4: New starting compound: L-Aspartate <=> beta-Alanine. L-Aspartate <=> beta-Alanine + CO2 (R00489, EC 4.1.1.11). Catalysed by aspartate 1-decarboxylase: panD (U0O11_00780).
Step 5: (R)-Pantoate + beta-Alanine <=> Pantothenate. ATP + (R)-Pantoate + beta-Alanine <=> AMP + Diphosphate + Pantothenate (R02473, EC 6.3.2.1). Catalysed by pantoate--beta-alanine ligase: panC (U0O11_00785).

[Leucine biosynthesis, 2-oxoisovalerate => 2-oxoisocaproate (module M00432, complete in this genome)]
Step 1: 3-Methyl-2-oxobutanoic acid + Acetyl-CoA <=> alpha-Isopropylmalate. Reaction R01213.
Step 2: alpha-Isopropylmalate <=> (2R,3S)-3-Isopropylmalate. alpha-Isopropylmalate <=> 2-Isopropylmaleate + H2O (R03968, EC 4.2.1.33). Catalysed by 3-isopropylmalate/(R)-2-methylmalate dehydratase large subunit: leuC (U0O11_05035); 3-isopropylmalate/(R)-2-methylmalate dehydratase small subunit: leuD (U0O11_05040). Then: (2R,3S)-3-Isopropylmalate <=> 2-Isopropylmaleate + H2O (R04001, EC 4.2.1.33). Catalysed by 3-isopropylmalate/(R)-2-methylmalate dehydratase large subunit: leuC; 3-isopropylmalate/(R)-2-methylmalate dehydratase small subunit: leuD.
Step 3: (2R,3S)-3-Isopropylmalate => 4-Methyl-2-oxopentanoate. (2R,3S)-3-Isopropylmalate + NAD+ <=> (2S)-2-Isopropyl-3-oxosuccinate + NADH + H+ (R04426, EC 1.1.1.85). Catalysed by 3-isopropylmalate dehydrogenase: U0O11_10440. Then: 4-Methyl-2-oxopentanoate + CO2 <=> (2S)-2-Isopropyl-3-oxosuccinate (R01652). Non-enzymatic.

[dTDP-L-Rha biosynthesis, Glc-1P => dTDP-L-Rha (module M00793, complete in this genome)]
Step 1: D-Glucose 1-phosphate <=> dTDP-glucose. dTTP + D-Glucose 1-phosphate <=> Diphosphate + dTDP-glucose (R02328, EC 2.7.7.24). Catalysed by glucose-1-phosphate thymidylyltransferase: rfbA (U0O11_10695).
Step 2: dTDP-glucose <=> dTDP-4-oxo-6-deoxy-D-glucose. dTDP-glucose <=> dTDP-4-oxo-6-deoxy-D-glucose + H2O (R06513, EC 4.2.1.46). Catalysed by dTDP-glucose 4,6-dehydratase: rfbB (U0O11_10710).
Step 3: dTDP-4-oxo-6-deoxy-D-glucose <=> dTDP-4-dehydro-beta-L-rhamnose (R06514, EC 5.1.3.13). Catalysed by dTDP-4-dehydrorhamnose 3,5-epimerase: rfbC (U0O11_10690).
Step 4: dTDP-4-dehydro-beta-L-rhamnose <=> dTDP-L-rhamnose. Reaction R02777.

[Cysteine biosynthesis, serine => cysteine (module M00021, complete in this genome)]
Step 1: L-Serine <=> O-Acetyl-L-serine. L-Serine + Acetyl-CoA <=> O-Acetyl-L-serine + CoA (R00586, EC 2.3.1.30). Catalysed by serine O-acetyltransferase: cysE (U0O11_14630).
Step 2: O-Acetyl-L-serine + Hydrogen sulfide <=> L-Cysteine. O-Acetyl-L-serine + Hydrogen sulfide <=> L-Cysteine + Acetate (R00897, EC 2.5.1.47). Catalysed by cysteine synthase: cysK (U0O11_02670).

[C5 isoprenoid biosynthesis, non-mevalonate pathway (module M00096, partly present)]
Step 1: D-Glyceraldehyde 3-phosphate + Pyruvate <=> 1-Deoxy-D-xylulose 5-phosphate. Pyruvate + D-Glyceraldehyde 3-phosphate <=> 1-Deoxy-D-xylulose 5-phosphate + CO2 (R05636, EC 2.2.1.7). Catalysed by 1-deoxy-D-xylulose-5-phosphate synthase: dxs (U0O11_00245).
Step 2: 1-Deoxy-D-xylulose 5-phosphate <=> 2-C-Methyl-D-erythritol 4-phosphate. 2-C-Methyl-D-erythritol 4-phosphate + NADP+ <=> 1-Deoxy-D-xylulose 5-phosphate + NADPH + H+ (R05688, EC 1.1.1.267). Catalysed by 1-deoxy-D-xylulose-5-phosphate reductoisomerase: ispC (U0O11_15750).
Step 3: 2-C-Methyl-D-erythritol 4-phosphate <=> 4-(Cytidine 5'-diphospho)-2-C-methyl-D-erythritol. Reaction R05633.
Step 4: 4-(Cytidine 5'-diphospho)-2-C-methyl-D-erythritol <=> 2-Phospho-4-(cytidine 5'-diphospho)-2-C-methyl-D-erythritol. 4-(Cytidine 5'-diphospho)-2-C-methyl-D-erythritol + ATP <=> 2-Phospho-4-(cytidine 5'-diphospho)-2-C-methyl-D-erythritol + ADP (R05634, EC 2.7.1.148). Catalysed by 4-diphosphocytidyl-2-C-methyl-D-erythritol kinase: ispE (U0O11_03220).
Step 5: 2-Phospho-4-(cytidine 5'-diphospho)-2-C-methyl-D-erythritol <=> 2-C-Methyl-D-erythritol 2,4-cyclodiphosphate. 2-Phospho-4-(cytidine 5'-diphospho)-2-C-methyl-D-erythritol <=> 2-C-Methyl-D-erythritol 2,4-cyclodiphosphate + CMP (R05637, EC 4.6.1.12). Catalysed by 2-C-methyl-D-erythritol 2,4-cyclodiphosphate synthase: ispF (U0O11_13240).
Step 6: 2-C-Methyl-D-erythritol 2,4-cyclodiphosphate <=> 1-Hydroxy-2-methyl-2-butenyl 4-diphosphate. 2-C-Methyl-D-erythritol 2,4-cyclodiphosphate + 2 Reduced ferredoxin <=> 1-Hydroxy-2-methyl-2-butenyl 4-diphosphate + H2O + 2 Oxidized ferredoxin (R08689, EC 1.17.7.1). Catalysed by (E)-4-hydroxy-3-methylbut-2-enyl-diphosphate synthase: ispG (U0O11_14670). Alternatively: 1-Hydroxy-2-methyl-2-butenyl 4-diphosphate + H2O + Oxidized flavodoxin <=> 2-C-Methyl-D-erythritol 2,4-cyclodiphosphate + Reduced flavodoxin (R10859, EC 1.17.7.3). Catalysed by (E)-4-hydroxy-3-methylbut-2-enyl-diphosphate synthase: ispG.
Step 7: 1-Hydroxy-2-methyl-2-butenyl 4-diphosphate <=> Isopentenyl diphosphate. 1-Hydroxy-2-methyl-2-butenyl 4-diphosphate + 2 Reduced ferredoxin + 2 H+ <=> Isopentenyl diphosphate + 2 Oxidized ferredoxin + H2O (R05884, EC 1.17.7.4). Catalysed by 4-hydroxy-3-methylbut-2-en-1-yl diphosphate reductase: ispH (U0O11_16455).
Step 8: Isopentenyl diphosphate <=> Dimethylallyl diphosphate. Reaction R01123.

[Siroheme biosynthesis, glutamyl-tRNA => siroheme (module M00846, partly present)]
Step 1: L-Glutamyl-tRNA(Glu) <=> (S)-4-Amino-5-oxopentanoate. Reaction R04109 (hemA), as in step 2 of module M00121.
Step 2: (S)-4-Amino-5-oxopentanoate <=> 5-Aminolevulinate. Reaction R02272 (hemL), as in step 3 of module M00121.
Step 3: 5-Aminolevulinate <=> Porphobilinogen. Reaction R00036 (hemB), as in step 4 of module M00121.
Step 4: Porphobilinogen <=> Hydroxymethylbilane. Reaction R00084 (hemC), as in step 5 of module M00121.
Step 5: Hydroxymethylbilane <=> Uroporphyrinogen III. Reaction R03165.
Step 6: Uroporphyrinogen III <=> Precorrin 2. 2 S-Adenosyl-L-methionine + Uroporphyrinogen III <=> 2 S-Adenosyl-L-homocysteine + Precorrin 2 (R03194, EC 2.1.1.107). Catalysed by uroporphyrin-III C-methyltransferase / precorrin-2 dehydrogenase / sirohydrochlorin ferrochelatase: cobA (U0O11_03905); uroporphyrin-III C-methyltransferase: cobA (U0O11_15110).
Step 7: Precorrin 2 <=> Sirohydrochlorin. Precorrin 2 + NAD+ <=> Sirohydrochlorin + NADH + H+ (R03947, EC 1.3.1.76). Catalysed by uroporphyrin-III C-methyltransferase / precorrin-2 dehydrogenase / sirohydrochlorin ferrochelatase: cobA.
Step 8: Sirohydrochlorin <=> Siroheme. Siroheme + 2 H+ <=> Fe2+ + Sirohydrochlorin (R02864, EC 4.99.1.4). Catalysed by uroporphyrin-III C-methyltransferase / precorrin-2 dehydrogenase / sirohydrochlorin ferrochelatase: cobA.

[Lysine biosynthesis, DAP aminotransferase pathway, aspartate => lysine (module M00527, partly present)]
Step 1: L-Aspartate <=> 4-Phospho-L-aspartate. Reaction R00480.
Step 2: 4-Phospho-L-aspartate <=> L-Aspartate 4-semialdehyde. L-Aspartate 4-semialdehyde + Orthophosphate + NADP+ <=> 4-Phospho-L-aspartate + NADPH + H+ (R02291, EC 1.2.1.11). Catalysed by aspartate-semialdehyde dehydrogenase: asd (U0O11_05050).
Step 3: L-Aspartate 4-semialdehyde <=> (2S,4S)-4-Hydroxy-2,3,4,5-tetrahydrodipicolinate. L-Aspartate 4-semialdehyde + Pyruvate <=> (2S,4S)-4-Hydroxy-2,3,4,5-tetrahydrodipicolinate + H2O (R10147, EC 4.3.3.7). Catalysed by 4-hydroxy-tetrahydrodipicolinate synthase: dapA (U0O11_14970).
Step 4: (2S,4S)-4-Hydroxy-2,3,4,5-tetrahydrodipicolinate <=> 2,3,4,5-Tetrahydrodipicolinate. 2,3,4,5-Tetrahydrodipicolinate + NAD+ + H2O <=> (2S,4S)-4-Hydroxy-2,3,4,5-tetrahydrodipicolinate + NADH + H+ (R04198, EC 1.17.1.8). Catalysed by 4-hydroxy-tetrahydrodipicolinate reductase: dapB (U0O11_00670). Alternatively: 2,3,4,5-Tetrahydrodipicolinate + NADP+ + H2O <=> (2S,4S)-4-Hydroxy-2,3,4,5-tetrahydrodipicolinate + NADPH + H+ (R04199, EC 1.17.1.8). Catalysed by 4-hydroxy-tetrahydrodipicolinate reductase: dapB.
Step 5: 2,3,4,5-Tetrahydrodipicolinate <=> LL-2,6-Diaminoheptanedioate. Reaction R07613.
Step 6: LL-2,6-Diaminoheptanedioate <=> meso-2,6-Diaminoheptanedioate (R02735, EC 5.1.1.7). Catalysed by diaminopimelate epimerase: dapF (U0O11_00545).
Step 7: meso-2,6-Diaminoheptanedioate <=> L-Lysine. meso-2,6-Diaminoheptanedioate <=> L-Lysine + CO2 (R00451, EC 4.1.1.20). Catalysed by diaminopimelate decarboxylase: lysA (U0O11_00550).

[Glyoxylate cycle (module M00012, partly present)]
Step 1: Acetyl-CoA + Oxaloacetate <=> Citrate. Citrate + CoA <=> Acetyl-CoA + H2O + Oxaloacetate (R00351, EC 2.3.3.1, 2.3.3.5). Catalysed by citrate synthase: gltA (U0O11_02500); 2-methylcitrate synthase: prpC (U0O11_02805).
Step 2: Citrate <=> cis-Aconitate. Citrate <=> cis-Aconitate + H2O (R01325, EC 4.2.1.3). Catalysed by aconitate hydratase 2 / 2-methylisocitrate dehydratase: acnB (U0O11_12565); aconitate hydratase A / 2-methylisocitrate dehydratase: acnA (U0O11_15845).
Step 3: cis-Aconitate <=> Isocitrate. Isocitrate <=> cis-Aconitate + H2O (R01900, EC 4.2.1.3). Catalysed by aconitate hydratase 2 / 2-methylisocitrate dehydratase: acnB; aconitate hydratase A / 2-methylisocitrate dehydratase: acnA.
Step 4: Isocitrate <=> Glyoxylate. Isocitrate <=> Succinate + Glyoxylate (R00479, EC 4.1.3.1). Catalysed by isocitrate/methylisocitrate lyase: aceA (U0O11_13825).
Step 5: Acetyl-CoA + Glyoxylate => (S)-Malate. Reaction R00472 or R00473 then R10612.
Step 6: (S)-Malate <=> Oxaloacetate. Reaction R00342.

[Ornithine-ammonia cycle (module M00978, partly present)]
Step 1: Ammonia <=> L-Glutamine. ATP + L-Glutamate + Ammonia <=> ADP + Orthophosphate + L-Glutamine (R00253, EC 6.3.1.2). Catalysed by glutamine synthetase: glnA (U0O11_17125).
Step 2: L-Glutamine <=> Carbamoyl phosphate. 2 ATP + L-Glutamine + HCO3- + H2O <=> 2 ADP + Orthophosphate + L-Glutamate + Carbamoyl phosphate (R00575, EC 6.3.5.5). Catalysed by carbamoyl-phosphate synthase large subunit: carB (U0O11_00680); carbamoyl-phosphate synthase small subunit: carA (U0O11_00675).
Step 3: Carbamoyl phosphate <=> L-Citrulline. Carbamoyl phosphate + L-Ornithine <=> Orthophosphate + L-Citrulline (R01398, EC 2.1.3.3). Catalysed by ornithine carbamoyltransferase: argF (U0O11_12900).
Step 4: L-Citrulline <=> N-(L-Arginino)succinate. Reaction R01954.
Step 5: N-(L-Arginino)succinate <=> L-Arginine. N-(L-Arginino)succinate <=> Fumarate + L-Arginine (R01086, EC 4.3.2.1). Catalysed by argininosuccinate lyase: argH (U0O11_00560).
Step 6: L-Arginine <=> CO2 + Ammonia. Reaction R13308.

[Further reactions]
- 3-Oxo-OPC8-CoA <=> OPC6-CoA. OPC6-CoA + Acetyl-CoA <=> CoA + 3-Oxo-OPC8-CoA (R07891, EC 2.3.1.16). Catalysed by acetyl-CoA acyltransferase: fadA (U0O11_02950).
- 3-Oxo-OPC6-CoA <=> OPC4-CoA. OPC4-CoA + Acetyl-CoA <=> CoA + 3-Oxo-OPC6-CoA (R07895, EC 2.3.1.16). Catalysed by acetyl-CoA acyltransferase: fadA.
- 3-Oxo-OPC4-CoA <=> (+)-7-Isojasmonic acid CoA. (+)-7-Isojasmonic acid CoA + Acetyl-CoA <=> CoA + 3-Oxo-OPC4-CoA (R07899, EC 2.3.1.16). Catalysed by acetyl-CoA acyltransferase: fadA.
- Acetyl-CoA <=> Acetoacetyl-CoA. 2 Acetyl-CoA <=> CoA + Acetoacetyl-CoA (R00238, EC 2.3.1.16). Catalysed by acetyl-CoA acyltransferase: fadA.
- Glycolate + Oxygen <=> Glyoxylate + Hydrogen peroxide (R00475, EC 1.1.3.15). Catalysed by glycolate dehydrogenase FAD-linked subunit: glcD (U0O11_05745); glycolate dehydrogenase FAD-binding subunit: glcE (U0O11_05740); glycolate dehydrogenase iron-sulfur subunit: glcF (U0O11_05735).
- Glycine <=> L-Serine. 5,10-Methylenetetrahydrofolate + Glycine + H2O <=> Tetrahydrofolate + L-Serine (R00945, EC 2.1.2.1). Catalysed by glycine hydroxymethyltransferase: glyA (U0O11_02210), glyA (U0O11_13120).
- Glycine <=> Ammonia. Glycine + Tetrahydrofolate + NAD+ <=> 5,10-Methylenetetrahydrofolate + Ammonia + CO2 + NADH + H+ (R01221, EC 1.4.1.27). Catalysed by glycine cleavage system P protein (glycine dehydrogenase): gcvP (U0O11_05850); dihydrolipoyl dehydrogenase: lpdA (U0O11_02535), U0O11_05770; glycine cleavage system H protein: gcvH (U0O11_05855).
- Demethylmenaquinol <=> Menaquinol. Demethylmenaquinol + S-Adenosyl-L-methionine <=> Menaquinol + S-Adenosyl-L-homocysteine (R09736, EC 2.1.1.163). Catalysed by demethylmenaquinone methyltransferase / 2-methoxy-6-polyprenyl-1,4-benzoquinol methylase: ubiE.
- Anthraniloyl-CoA <=> 2-Methylquinolin-4-ol. Anthraniloyl-CoA + 2 Malonyl-CoA <=> 2-Methylquinolin-4-ol + 3 CO2 + 3 CoA (R12049, EC 2.3.1.-). Catalysed by acyl carrier protein: U0O11_13590.
- Indoleglycerol phosphate <=> Indole. Indoleglycerol phosphate <=> Indole + D-Glyceraldehyde 3-phosphate (R02340, EC 4.2.1.20). Catalysed by tryptophan synthase alpha chain: trpA.
